EMBL GEMs Algibacter alginicilyticus HZ22: Membrane Lipid Metabolism
Organism: Algibacter alginicilyticus HZ22
42 reactions and 19 genes.
The model file names no subsystems; reactions are grouped by the subsystem or pathway that their identifiers have in BiGG, VMH, KEGG or MetaCyc, so a group may be only a fragment of its pathway.

reaction | equation | compartment | EC | gene rule | PMID
Acetyl-CoA C-acyltransferase (decanoyl-CoA) (r) | 3-Oxododecanoyl-CoA + CoA => Acetyl-CoA + Decanoyl-CoA (n-C10:0CoA) | cytosol | 2.3.1.9 | WP_054726910.1 | -
Acetyl-CoA C-acetyltransferase | 2 Acetyl-CoA <=> Acetoacetyl-CoA + CoA | cytosol | 2.3.1.9 | WP_054724726.1 or WP_054726910.1 | -
3-hydroxyacyl-CoA dehydrogenase (acetoacetyl-CoA) | Acetoacetyl-CoA + H+ + NADH <=> (S)-3-Hydroxybutanoyl-CoA + NAD+ | cytosol | 1.1.1.35 | WP_054723858.1 | -
3-hydroxyacyl-CoA dehydratase (3-hydroxybutanoyl-CoA) | (S)-3-Hydroxybutanoyl-CoA <=> Crotonoyl-CoA + H2O | cytosol | 4.2.1.55 | WP_054727840.1 | -
Acyl-CoA dehydrogenase (butanoyl-CoA) | Butanoyl-CoA + FAD <=> Crotonoyl-CoA + FADH2 | cytosol | 1.3.99.3 | WP_054729449.1 | -
Acetyl-CoA C-acyltransferase (butanoyl-CoA) (r) | Acetyl-CoA + Butanoyl-CoA <=> 3-Oxohexanoyl-CoA + CoA | cytosol | 2.3.1.9 | WP_054726910.1 | -
3-hydroxyacyl-CoA dehydrogenase (3-oxohexanoyl-CoA) | 3-Oxohexanoyl-CoA + H+ + NADH <=> (S)-3-Hydroxyhexanoyl-CoA + NAD+ | cytosol | 1.1.1.35 | WP_054723858.1 or WP_054726907.1 | -
3-hydroxyacyl-CoA dehydratase (3-hydroxyhexanoyl-CoA) | (S)-3-Hydroxyhexanoyl-CoA <=> H2O + Trans-Hex-2-enoyl-CoA | cytosol | 4.2.1.74 | WP_054727840.1 | -
Acyl-CoA dehydrogenase (hexanoyl-CoA) | FAD + Hexanoyl-CoA (n-C6:0CoA) <=> FADH2 + Trans-Hex-2-enoyl-CoA | cytosol | 1.3.99.3 | WP_054729449.1 | -
Acetyl-CoA C-acyltransferase (hexanoyl-CoA) (r) | Acetyl-CoA + Hexanoyl-CoA (n-C6:0CoA) <=> 3-Oxooctanoyl-CoA + CoA | cytosol | 2.3.1.9 | WP_054726910.1 | -
3-hydroxyacyl-CoA dehydrogenase (3-oxooctanoyl-CoA) | 3-Oxooctanoyl-CoA + H+ + NADH <=> (S)-3-Hydroxyoctanoyl-CoA + NAD+ | cytosol | 1.1.1.35 | WP_054723858.1 or WP_054726907.1 | -
3-hydroxyacyl-CoA dehydratase (3-hydroxyoctanoyl-CoA) | (S)-3-Hydroxyoctanoyl-CoA <=> H2O + Trans-Oct-2-enoyl-CoA | cytosol | 4.2.1.74 | WP_054727840.1 | -
Acyl-CoA dehydrogenase (octanoyl-CoA) | FAD + Octanoyl-CoA (n-C8:0CoA) <=> FADH2 + Trans-Oct-2-enoyl-CoA | cytosol | 1.3.99.3 | WP_054729449.1 | -
Acetyl-CoA C-acyltransferase (octanoyl-CoA) (r) | Acetyl-CoA + Octanoyl-CoA (n-C8:0CoA) <=> 3-Oxodecanoyl-CoA + CoA | cytosol | 2.3.1.9 | WP_054726910.1 | -
3-hydroxyacyl-CoA dehydrogenase (3-oxodecanoyl-CoA) | 3-Oxodecanoyl-CoA + H+ + NADH <=> (S)-3-Hydroxydecanoyl-CoA + NAD+ | cytosol | 1.1.1.35 | WP_054723858.1 or WP_054726907.1 | -
3-hydroxyacyl-CoA dehydratase (3-hydroxydecanoyl-CoA) | (S)-3-Hydroxydecanoyl-CoA <=> Trans-Dec-2-enoyl-CoA + H2O | cytosol | 4.2.1.74 | WP_054727840.1 | -
Acyl-CoA dehydrogenase (decanoyl-CoA) | Decanoyl-CoA (n-C10:0CoA) + FAD <=> Trans-Dec-2-enoyl-CoA + FADH2 | cytosol | 1.3.99.3 | WP_054729449.1 | -
Acetyl-CoA C-acyltransferase (dodecanoyl-CoA) (r) | Acetyl-CoA + Dodecanoyl-CoA (n-C12:0CoA) <=> 3-Oxotetradecanoyl-CoA + CoA | cytosol | 2.3.1.9 | WP_054726910.1 | -
3-hydroxyacyl-CoA dehydrogenase (3-oxotetradecanoyl-CoA) | 3-Oxotetradecanoyl-CoA + H+ + NADH <=> (S)-3-Hydroxytetradecanoyl-CoA + NAD+ | cytosol | 1.1.1.35 | WP_054723858.1 or WP_054726907.1 | -
3-hydroxyacyl-CoA dehydratase (3-hydroxytetradecanoyl-CoA) | (S)-3-Hydroxytetradecanoyl-CoA <=> H2O + Trans-Tetradec-2-enoyl-CoA | cytosol | 4.2.1.74 | WP_054727840.1 | -
Acyl-CoA dehydrogenase (tetradecanoyl-CoA) | FAD + Tetradecanoyl-CoA (n-C14:0CoA) <=> FADH2 + Trans-Tetradec-2-enoyl-CoA | cytosol | 1.3.99.3 | WP_054729449.1 | -
3-cis-2-trans-enoyl-CoA isomerase | Tetradecenoyl-CoA (n-C14:1CoA) <=> Trans-Tetradec-2-enoyl-CoA | cytosol | 5.3.3.8 | WP_054727840.1 | -
Acetyl-CoA C-acyltransferase (tetradecanoyl-CoA) (r) | Acetyl-CoA + Tetradecanoyl-CoA (n-C14:0CoA) <=> 3-Oxohexadecanoyl-CoA + CoA | cytosol | 2.3.1.9 | WP_054726910.1 | -
3-hydroxyacyl-CoA dehydrogenase (3-oxohexadecanoyl-CoA) | 3-Oxohexadecanoyl-CoA + H+ + NADH <=> (S)-3-Hydroxyhexadecanoyl-CoA + NAD+ | cytosol | 1.1.1.35 | WP_054723858.1 or WP_054726907.1 | -
3-hydroxyacyl-CoA dehydratase (3-hydroxyhexadecanoyl-CoA) | (S)-3-Hydroxyhexadecanoyl-CoA <=> H2O + Trans-Hexadec-2-enoyl-CoA | cytosol | 4.2.1.74 | WP_054727840.1 | -
Acyl-CoA dehydrogenase (hexadecanoyl-CoA) | FAD + Palmitoyl-CoA (n-C16:0CoA) <=> FADH2 + Trans-Hexadec-2-enoyl-CoA | cytosol | 1.3.99.3 | WP_054729449.1 | -
3-cis-2-trans-enoyl-CoA isomerase | Hexadecenoyl-CoA (n-C16:1CoA) <=> Trans-Hexadec-2-enoyl-CoA | cytosol | 5.3.3.8 | WP_054727840.1 | -
Acetyl-CoA acyltransferase (hexadecanoyl-CoA), (r) | 3-Oxooctadecanoyl-CoA + CoA <=> Acetyl-CoA + Palmitoyl-CoA (n-C16:0CoA) | cytosol | - | - | -
Acetyl-CoA carboxylase | Acetyl-CoA + ATP + Bicarbonate => ADP + H+ + Malonyl-CoA + Phosphate | cytosol | 6.4.1.2 | WP_054724997.1 and WP_054728129.1 and WP_054728132.1 and WP_054729752.1 | -
Malonyl-CoA-ACP transacylase | Acyl carrier protein + Malonyl-CoA <=> CoA + Malonyl-[acyl-carrier protein] | cytosol | 2.3.1.86 | WP_054727305.1 | -
Beta-ketoacyl-ACP synthase | Acetyl-ACP + H+ + Malonyl-[acyl-carrier protein] => Acyl carrier protein + Acetoacetyl-ACP + CO2 | cytosol | 2.3.1.86 | WP_054728127.1 or WP_054728208.1 or (WP_054726280.1 and WP_054728208.1) | -
Acetyl-CoA ACP transacylase | Acyl carrier protein + Acetyl-CoA <=> Acetyl-ACP + CoA | cytosol | 2.3.1.86 | WP_054725506.1 or WP_054726280.1 or WP_054728127.1 or WP_054728208.1 or (WP_054725506.1 and WP_054728206.1) | -
Beta-ketoacyl-ACP synthase (2) | Acetyl-CoA + H+ + Malonyl-[acyl-carrier protein] => Acetoacetyl-ACP + CO2 + CoA | cytosol | 2.3.1.180 | WP_054725506.1 or WP_054728127.1 or WP_054728208.1 or (WP_054726280.1 and WP_054728208.1) | -
3-hydroxy-myristoyl-ACP synthesis | Dodecanoyl-ACP (n-C12:0ACP) + 2 H+ + Malonyl-[acyl-carrier protein] + NADPH => (R)-3-Hydroxytetradecanoyl-[acyl-carrier protein] + Acyl carrier protein + CO2 + NADP+ | cytosol | - | (WP_054724295.1 and WP_054728208.1) or (WP_054724295.1 and WP_054726280.1 and WP_054728208.1) or (WP_054725944.1 and WP_054726280.1 and WP_054728208.1) or (WP_054726280.1 and WP_054728208.1 and WP_054730298.1) | -
Malonyl-ACP decarboxylase | H+ + Malonyl-[acyl-carrier protein] => Acetyl-ACP + CO2 | cytosol | 4.1.1.87 | WP_054728127.1 or WP_054728208.1 | -
Acyl-CoA dehydrogenase (dodecanoyl-CoA) | Dodecanoyl-CoA (n-C12:0CoA) + FAD => Trans-Dodec-2-enoyl-CoA + FADH2 | cytosol | 1.3.99.3 | WP_054729449.1 | -
3-hydroxyacyl-CoA dehydratase (3-hydroxydodecanoyl-CoA) | (S)-3-Hydroxydodecanoyl-CoA <=> Trans-Dodec-2-enoyl-CoA + H2O | cytosol | 4.2.1.74 | WP_054727840.1 | -
Acyl-CoA dehydrogenase (octadecanoyl-CoA) | FAD + Stearoyl-CoA (n-C18:0CoA) <=> FADH2 + Trans-Octadec-2-enoyl-CoA | cytosol | - | WP_054729449.1 | -
3-cis-2-trans-enoyl-CoA isomerase | Octadecenoyl-CoA (n-C18:1CoA) <=> Trans-Octadec-2-enoyl-CoA | cytosol | 5.3.3.8 | WP_054727840.1 | -
3-hydroxyacyl-CoA dehydratase (3-hydroxyoctadecanoyl-CoA) | (S)-3-Hydroxyoctadecanoyl-CoA <=> H2O + Trans-Octadec-2-enoyl-CoA | cytosol | 4.2.1.134 | WP_054727840.1 | -
3-hydroxyacyl-CoA dehydrogenase (3-oxododecanoyl-CoA) | 3-Oxododecanoyl-CoA + H+ + NADH <=> (S)-3-Hydroxydodecanoyl-CoA + NAD+ | cytosol | 1.1.1.35 | WP_054723858.1 or WP_054726907.1 | -
3-hydroxyacyl-CoA dehydrogenase (3-oxooctadecanoyl-CoA), peroxisomal | 3-Oxooctadecanoyl-CoA + H+ + NADH <=> (S)-3-Hydroxyoctadecanoyl-CoA + NAD+ | cytosol | 1.1.1.35 | WP_054723858.1 | -

Genes: WP_054724726.1, WP_054726910.1, WP_054724997.1, WP_054728129.1, WP_054728132.1, WP_054729752.1, WP_054729449.1, WP_054725506.1, WP_054726280.1, WP_054728127.1, WP_054728208.1, WP_054728206.1, WP_054727840.1, WP_054723858.1, WP_054726907.1, WP_054724295.1, WP_054725944.1, WP_054730298.1, WP_054727305.1